Cardiolipin Biosynthesis CL(10:0/i-13:0/15:0/i-17:0) (PW182364)

Organism: Homo sapiens
Category: Metabolic

Reactions among these elements:
1. Dihydroxyacetone phosphate + NADH => Glycerol 3-phosphate + NAD; catalysed by Glycerol-3-phosphate dehydrogenase [NAD(+)], cytoplasmic (GPD1)
2. Decanoyl-CoA + Glycerol 3-phosphate => Coenzyme A + LysoPA(10:0/0:0); catalysed by Glycerol-3-phosphate acyltransferase (GPAM), glycerol-3-phosphate acyltransferase
3. LysoPA(10:0/0:0) + Isotridecanoyl-CoA => Coenzyme A + PA(10:0/i-13:0); catalysed by 1-Acyl-sn-glycerol-3-phosphate acyltransferase epsilon

Proteins:
Glycerol-3-phosphate dehydrogenase [NAD(+)], cytoplasmic (GPD1, P21695); 1-Acyl-sn-glycerol-3-phosphate acyltransferase epsilon (AGPAT5, Q9NUQ2); Phosphatidate cytidylyltransferase 2 (CDS2, O95674); CDP-diacylglycerol--glycerol-3-phosphate 3-phosphatidyltransferase, mitochondrial (PGS1, Q32NB8); Phosphatidylglycerophosphatase and protein-tyrosine phosphatase 1 (PTPMT1, Q8WUK0); Cardiolipin synthase (CRLS1, Q9UJA2); Glycerol-3-phosphate acyltransferase

Genes in the diagram:
GPAM

Metabolites:
Coenzyme A; Cytidine monophosphate; Cytidine triphosphate; Decanoyl-CoA; Dihydroxyacetone phosphate; Glycerol 3-phosphate; Hydrogen Ion; Isotridecanoyl-CoA; LysoPA(10:0/0:0); NAD; NADH; PA(10:0/i-13:0); PG(16:0/16:0); Phosphate; Pyrophosphate; Water

Description:
Cardiolipin (CL) is an important component of the inner mitochondrial membrane where it constitutes about 20% of the total lipid composition. It is essential for the optimal function of numerous enzymes that are involved in mitochondrial energy metabolism (Wikipedia). Cardiolipin biosynthesis occurs mainly in the mitochondria, but there also exists an alternative synthesis route for CDP-diacylglycerol that takes place in the endoplasmic reticulum. This second route may supplement this pathway. All membrane-localized enzymes are coloured dark green in the image. First, dihydroxyacetone phosphate (or glycerone phosphate) from glycolysis is used by the cytosolic enzyme glycerol-3-phosphate dehydrogenase [NAD(+)] to synthesize sn-glycerol 3-phosphate. Second, the mitochondrial outer membrane enzyme glycerol-3-phosphate acyltransferase esterifies an acyl-group to the sn-1 position of sn-glycerol 3-phosphate to form 1-acyl-sn-glycerol 3-phosphate (lysophosphatidic acid or LPA). Third, the enzyme 1-acyl-sn-glycerol-3-phosphate acyltransferase converts LPA into phosphatidic acid (PA or 1,2-diacyl-sn-glycerol 3-phosphate) by esterifying an acyl-group to the sn-2 position of the glycerol backbone. PA is then transferred to the inner mitochondrial membrane to continue cardiolipin synthesis. Fourth, magnesium-dependent phosphatidate cytidylyltransferase catalyzes the conversion of PA into CDP-diacylglycerol. Fifth, CDP-diacylglycerol--glycerol-3-phosphate 3-phosphatidyltransferase synthesizes phosphatidylglycerophosphate (PGP). Sixth, phosphatidylglycerophosphatase and protein-tyrosine phosphatase dephosphorylates PGP to form phosphatidylglycerol (PG). Last, cardiolipin synthase catalyzes the synthesis of cardiolipin by transferring a phosphatidyl group from a second CDP-diacylglycerol to PG. It requires a divalent metal cation cofactor.

References:
PMID 16678169, PMID 21173190, PMID 22409430, PMID 18238778